One subsystem of BiGGr 562_55805, a genome-scale metabolic model of Escherichia coli (genome 562.55805): 18 reactions and 32 genes.
The model file names no subsystems; reactions are grouped by the subsystem or pathway that their identifiers have in BiGG, VMH, KEGG or MetaCyc, so a group may be only a fragment of its pathway.

1. Glucose-1-phosphatase, EC 3.1.3.10
   D-glucopyranose 1-phosphate(2-) + water => D-glucopyranose + hydrogenphosphate  (cytosol)
   Genes: ALJNPMLL_01621 or ALJNPMLL_04590 or ALJNPMLL_00006

2. hexokinase (D-glucose:ATP), EC 2.7.1.1, 2.7.1.2
   ATP(4-) + D-glucopyranose => ADP(3-) + D-glucopyranose 6-phosphate(2-) + hydron  (cytosol)
   Genes: ALJNPMLL_01532
   Rhea 17825

3. pyruvate kinase, EC 2.7.1.40
   ADP(3-) + hydron + phosphonatoenolpyruvate => ATP(4-) + pyruvate  (cytosol)
   Genes: ALJNPMLL_02082 or ALJNPMLL_02254
   Rhea 18157

4. glucose-1-phosphate adenylyltransferase, EC 2.7.7.27
   ATP(4-) + D-glucopyranose 1-phosphate(2-) + hydron => ADP alpha-D-glucoside(2-) + diphosphate(3-)  (cytosol)
   Genes: ALJNPMLL_00392

5. phosphoenolpyruvate synthase, EC 2.7.9.2
   ATP(4-) + water + pyruvate => adenosine 5'-monophosphate(2-) + 2 hydron + phosphonatoenolpyruvate + hydrogenphosphate  (cytosol)
   Genes: ALJNPMLL_02224
   Rhea 11364

6. glyceraldehyde-3-phosphate dehydrogenase, EC 1.2.1.12, 1.2.1.59
   glyceraldehyde 3-phosphate(2-) + NAD(1-) + hydrogenphosphate <=> 3-phosphonato-D-glyceroyl phosphate(4-) + hydron + NADH(2-)  (cytosol)
   Genes: ALJNPMLL_02156 or ALJNPMLL_02575

7. phosphoglycerate kinase, EC 2.7.2.3
   3-phosphonato-D-glycerate(3-) + ATP(4-) <=> 3-phosphonato-D-glyceroyl phosphate(4-) + ADP(3-)  (cytosol)
   Genes: ALJNPMLL_00908
   Rhea 14801

8. enolase, EC 4.2.1.11
   2-phosphonato-D-glycerate(3-) <=> water + phosphonatoenolpyruvate  (cytosol)
   Genes: ALJNPMLL_01081
   Rhea 10164

9. phosphofructokinase, EC 2.7.1.11
   ATP(4-) + beta-D-fructofuranose 6-phosphate(2-) => ADP(3-) + beta-D-fructofuranose 1,6-bisphosphate(4-) + hydron  (cytosol)
   Genes: ALJNPMLL_04558 or ALJNPMLL_02204
   Rhea 16109

10. fructose-bisphosphatase, EC 3.1.3.11
   beta-D-fructofuranose 1,6-bisphosphate(4-) + water => beta-D-fructofuranose 6-phosphate(2-) + hydrogenphosphate  (cytosol)
   Genes: ALJNPMLL_04217 or ALJNPMLL_04549 or ALJNPMLL_00899 or ALJNPMLL_00006
   Rhea 11064

11. glucose-6-phosphate isomerase, EC 5.3.1.9
   D-glucopyranose 6-phosphate(2-) <=> beta-D-fructofuranose 6-phosphate(2-)  (cytosol)
   Genes: ALJNPMLL_04428

12. fructose 6-phosphate aldolase, EC 4.1.2
   beta-D-fructofuranose 6-phosphate(2-) <=> dihydroxyacetone + glyceraldehyde 3-phosphate(2-)  (cytosol)
   Genes: ALJNPMLL_03154 or ALJNPMLL_04518

13. fructose-bisphosphate aldolase, EC 4.1.2.13
   beta-D-fructofuranose 1,6-bisphosphate(4-) <=> glycerone phosphate(2-) + glyceraldehyde 3-phosphate(2-)  (cytosol)
   Genes: ALJNPMLL_00909 or ALJNPMLL_01828

14. triose-phosphate isomerase, EC 5.3.1.1
   glycerone phosphate(2-) <=> glyceraldehyde 3-phosphate(2-)  (cytosol)
   Genes: ALJNPMLL_04555

15. pyruvate dehydrogenase, EC 1.2.1, 1.2.1.51, 1.2.4.1
   coenzyme A(4-) + NAD(1-) + pyruvate => acetyl-CoA(4-) + carbon dioxide + NADH(2-)  (cytosol)
   Genes: ALJNPMLL_03950 and ALJNPMLL_03949 and ALJNPMLL_03951
   Rhea 28042

16. glucose-6-phosphate phosphatase, EC 3.1.3.58, 3.1.3.9
   D-glucopyranose 6-phosphate(2-) + water => D-glucopyranose + hydrogenphosphate  (cytosol)
   Genes: ALJNPMLL_03157 or ALJNPMLL_04664 or ALJNPMLL_01621
   Rhea 16689

17. Glucose-1-phosphatase, EC 3.1.3.10
   D-glucopyranose 1-phosphate(2-) + water => D-glucopyranose + hydrogenphosphate  (periplasm)
   Genes: ALJNPMLL_02929 or ALJNPMLL_03692

18. phosphoglycerate mutase, EC 5.4.2.1, 5.4.2.11, 5.4.2.12
   2-phosphonato-D-glycerate(3-) <=> 3-phosphonato-D-glycerate(3-)  (cytosol)
   Genes: ALJNPMLL_03269 or ALJNPMLL_00181
   Rhea 15901

Subsystem: Glycolysis / Gluconeogenesis